One subsystem of Lactobacillus plantarum 2025 (Tjmoutinho/Lactobacillus), a genome-scale metabolic model of Lactiplantibacillus plantarum 2025: 4 reactions and 5 genes.
The model file names no subsystems; reactions are grouped by the subsystem or pathway that their identifiers have in BiGG, VMH, KEGG or MetaCyc, so a group may be only a fragment of its pathway.

reaction | equation | compartment | EC | gene rule | PMID
Sedoheptulose 1,7-bisphosphate D-glyceraldehyde-3-phosphate-lyase | Sedoheptulose 1,7-bisphosphate ⇌ Glycerone-phosphate + D-Erythrose4-phosphate | cytosol | 4.1.2.-, 4.1.2.13 | 1385856_._3_._peg_._353 | -
D-Fructose 6-phosphate:D-glyceraldehyde-3-phosphate glycolaldehyde transferase | D-fructose-6-phosphate + Glyceraldehyde3-phosphate ⇌ D-Xylulose5-phosphate + D-Erythrose4-phosphate | cytosol | 2.2.1.1 | 1385856_._3_._peg_._2299 | -
Sedoheptulose 1,7-bisphosphate 1-phosphohydrolase | H2O + Sedoheptulose 1,7-bisphosphate → Phosphate + Sedoheptulose7-phosphate | cytosol | 3.1.3.11, 3.1.3.37 | 1385856_._3_._peg_._3401 | -
D-fructose-6-phosphate D-erythrose-4-phosphate-lyase (adding phosphate; acetyl-phosphate-forming) | Phosphate + D-fructose-6-phosphate → H2O + Acetylphosphate + D-Erythrose4-phosphate | cytosol | 4.1.2.22 | 1385856_._3_._peg_._2786 or 1385856_._3_._peg_._2787 | -

Subsystem: Carbon fixation in photosynthetic organisms